lane821s003038_bin.1.o (franciscozorrilla/soil_auxo): Nucleotide Salvage Pathway
Organism: an organism or community that the file does not name
83 reactions and 46 genes.
The model file names no subsystems; reactions are grouped by the subsystem or pathway that their identifiers have in BiGG, VMH, KEGG or MetaCyc, so a group may be only a fragment of its pathway.

- 2',3'-Cyclic UMP + H2O => 3 UMP + H+ in the periplasm. 2',3'-cyclic-nucleotide phosphodiesterase (UMP) (periplasm) (EC 3.1.4.16), encoded by k141_156_flag_0_multi_1414_1518_len_117468_82.
- 3 UMP + H2O => Phosphate + Uridine in the periplasm. 3'-nucleotidase (UMP) (periplasm) (EC 3.1.3.6), encoded by k141_156_flag_0_multi_1414_1518_len_117468_82.
- 2',3'-Cyclic CMP + H2O => 3 CMP + H+ in the periplasm. 2',3'-cyclic-nucleotide phosphodiesterase (CMP) (periplasm) (EC 3.1.4.16), encoded by k141_156_flag_0_multi_1414_1518_len_117468_82.
- 3 CMP + H2O => Cytidine + Phosphate in the periplasm. 3'-nucleotidase (CMP) (periplasm) (EC 3.1.3.6), encoded by k141_156_flag_0_multi_1414_1518_len_117468_82.
- 2',3'-Cyclic AMP + H2O => 3 AMP + H+ in the periplasm. 2',3'-cyclic-nucleotide phosphodiesterase (AMP) (periplasm) (EC 3.1.4.16), encoded by k141_156_flag_0_multi_1414_1518_len_117468_82.
- 3 AMP + H2O => Adenosine + Phosphate in the periplasm. 3'-nucleotidase (AMP) (periplasm) (EC 3.1.3.6), encoded by k141_156_flag_0_multi_1414_1518_len_117468_82.
- 2',3'-Cyclic GMP + H2O => Guanosine 3 phosphate + H+ in the periplasm. 2',3'-cyclic-nucleotide phosphodiesterase (GMP) (periplasm) (EC 3.1.4.16), encoded by k141_156_flag_0_multi_1414_1518_len_117468_82.
- Guanosine 3 phosphate + H2O => Guanosine + Phosphate in the periplasm. 3'-nucleotidase (GMP) (periplasm) (EC 3.1.3.6), encoded by k141_156_flag_0_multi_1414_1518_len_117468_82.
- AMP + ATP <=> 2 ADP in the cytosol. Adenylate kinase (EC 2.7.4.3), encoded by k141_174_flag_1_multi_2016_2159_len_61846_55.
- ADPribose + H2O => AMP + 2 H+ + Alpha-D-Ribose 5-phosphate in the cytosol. ADPribose diphosphatase (EC 3.6.1.13), encoded by k141_164_flag_0_multi_1391_6167_len_222833_21 or k141_205_flag_0_multi_1593_2100_len_109631_18 or k141_284_flag_0_multi_1343_7267_len_264416_155 or k141_312_flag_0_multi_1770_2615_len_149689_72.
- Cytosine + H2O + H+ => Ammonium + Uracil in the cytosol. Cytosine deaminase (EC 3.5.4.1), encoded by k141_393_flag_0_multi_1602_9528_len_95166_32.
- Deoxyuridine + Phosphate <=> 2-Deoxy-D-ribose 1-phosphate + Uracil in the cytosol. Deoxyuridine phosphorylase (EC 2.4.2.1, 2.4.2.2, 2.4.2.3, 2.4.2.4), encoded by k141_164_flag_0_multi_1391_6167_len_222833_12.
- Deoxyadenosine + Phosphate <=> 2-Deoxy-D-ribose 1-phosphate + Adenine in the cytosol. Purine-nucleoside phosphorylase (Deoxyadenosine) (EC 2.4.2.1), encoded by k141_164_flag_0_multi_1391_6167_len_222833_13 or k141_34_flag_0_multi_1375_8503_len_110362_90.
- Deoxyguanosine + Phosphate <=> 2-Deoxy-D-ribose 1-phosphate + Guanine in the cytosol. Purine-nucleoside phosphorylase (Deoxyguanosine) (EC 2.4.2.1, 2.4.2.4), encoded by k141_164_flag_0_multi_1391_6167_len_222833_13 or k141_34_flag_0_multi_1375_8503_len_110362_90.
- Deoxyinosine + Phosphate <=> 2-Deoxy-D-ribose 1-phosphate + Hypoxanthine in the cytosol. Purine-nucleoside phosphorylase (Deoxyinosine) (EC 2.4.2.1, 2.4.2.4), encoded by k141_164_flag_0_multi_1391_6167_len_222833_13 or k141_34_flag_0_multi_1375_8503_len_110362_90.
- Phosphate + Thymidine <=> 2-Deoxy-D-ribose 1-phosphate + Thymine in the cytosol. Thymidine phosphorylase (EC 2.4.2.2, 2.4.2.4), encoded by k141_164_flag_0_multi_1391_6167_len_222833_12.
- H2O + Hypoxanthine + Nicotinamide adenine dinucleotide => H+ + Nicotinamide adenine dinucleotide - reduced + Xanthine in the cytosol. Hypoxanthine dehydrogenase (EC 1.17.1.4), encoded by k141_301_flag_0_multi_1972_0000_len_74453_10 or (k141_301_flag_0_multi_1972_0000_len_74453_12 and k141_301_flag_0_multi_1972_0000_len_74453_13) or (k141_301_flag_0_multi_1972_0000_len_74453_11 and k141_301_flag_0_multi_1972_0000_len_74453_12 and k141_301_flag_0_multi_1972_0000_len_74453_13).
- Phosphate + Xanthosine <=> Alpha-D-Ribose 1-phosphate + Xanthine in the cytosol. Purine-nucleoside phosphorylase (Xanthosine) (EC 2.4.2.-, 2.4.2.1), encoded by k141_164_flag_0_multi_1391_6167_len_222833_13 or k141_34_flag_0_multi_1375_8503_len_110362_90.
- Adenosine + Phosphate <=> Adenine + Alpha-D-Ribose 1-phosphate in the cytosol. Purine-nucleoside phosphorylase (Adenosine) (EC 2.4.2.1), encoded by k141_164_flag_0_multi_1391_6167_len_222833_13 or k141_34_flag_0_multi_1375_8503_len_110362_90.
- Adenine + H2O + H+ => Hypoxanthine + Ammonium in the cytosol. Adenine deaminase (EC 3.5.4.2), encoded by k141_203_flag_0_multi_1261_3743_len_48511_46 or k141_26_flag_0_multi_1785_1577_len_63718_49 or k141_284_flag_0_multi_1343_7267_len_264416_86 or k141_393_flag_0_multi_1602_9528_len_95166_46.
- Inosine + Phosphate <=> Hypoxanthine + Alpha-D-Ribose 1-phosphate in the cytosol. Purine-nucleoside phosphorylase (Inosine) (EC 2.4.2.1, 2.4.2.15), encoded by k141_164_flag_0_multi_1391_6167_len_222833_13 or k141_34_flag_0_multi_1375_8503_len_110362_90.
- Guanosine + Phosphate <=> Guanine + Alpha-D-Ribose 1-phosphate in the cytosol. Purine-nucleoside phosphorylase (Guanosine) (EC 2.4.2.1, 2.4.2.15), encoded by k141_164_flag_0_multi_1391_6167_len_222833_13 or k141_34_flag_0_multi_1375_8503_len_110362_90.
- Guanine + H2O + H+ => Ammonium + Xanthine in the cytosol. Guanine deaminase (EC 3.5.4.3), encoded by k141_284_flag_0_multi_1343_7267_len_264416_87.
- H2O + Nicotinamide adenine dinucleotide + Xanthine => H+ + Nicotinamide adenine dinucleotide - reduced + Urate in the cytosol. Xanthine dehydrogenase (EC 1.17.1.4), encoded by k141_301_flag_0_multi_1972_0000_len_74453_10 or (k141_301_flag_0_multi_1972_0000_len_74453_12 and k141_301_flag_0_multi_1972_0000_len_74453_13) or (k141_301_flag_0_multi_1972_0000_len_74453_11 and k141_301_flag_0_multi_1972_0000_len_74453_12 and k141_301_flag_0_multi_1972_0000_len_74453_13).
- 5-Phospho-alpha-D-ribose 1-diphosphate + Xanthine => Diphosphate + Xanthosine 5'-phosphate in the cytosol. Xanthine phosphoribosyltransferase (EC 2.4.2.22, 2.4.2.8), encoded by k141_210_flag_0_multi_1357_4460_len_58926_51.
- H2O + Xanthosine 5'-phosphate => Phosphate + Xanthosine in the cytosol. 5'-nucleotidase (XMP) (EC 3.1.3.5), encoded by k141_201_flag_0_multi_1844_3512_len_431985_8 or k141_201_flag_0_multi_1844_3512_len_431985_95.
- Phosphate + Uridine <=> Alpha-D-Ribose 1-phosphate + Uracil in the cytosol. Pyrimidine-nucleoside phosphorylase (uracil) (EC 2.4.2.2, 2.4.2.3), encoded by k141_164_flag_0_multi_1391_6167_len_222833_12.
- 5-Phospho-alpha-D-ribose 1-diphosphate + Uracil => Diphosphate + UMP in the cytosol. Uracil phosphoribosyltransferase (EC 2.4.2.9), encoded by k141_160_flag_0_multi_1425_8903_len_247029_86 or k141_201_flag_0_multi_1844_3512_len_431985_316.
- H2O + UMP => Phosphate + Uridine in the cytosol. 5'-nucleotidase (UMP) (EC 3.1.3.5), encoded by k141_201_flag_0_multi_1844_3512_len_431985_8 or k141_201_flag_0_multi_1844_3512_len_431985_95 or k141_295_flag_0_multi_1900_4636_len_42644_30.
- ATP + Uridine => ADP + H+ + UMP in the cytosol. Uridine kinase  ATPUridine (EC 2.7.1.213, 2.7.1.48), encoded by k141_164_flag_0_multi_1391_6167_len_222833_232 or k141_236_flag_0_multi_1863_0730_len_142823_60.
- ATP + UMP <=> ADP + UDP in the cytosol. UMP kinase (EC 2.7.4.14, 2.7.4.22, 2.7.4.4), encoded by k141_160_flag_0_multi_1425_8903_len_247029_158 or k141_330_flag_0_multi_1390_7355_len_126266_44.
- GTP + Uridine => GDP + H+ + UMP in the cytosol. Uridine kinase (GTP:Uridine) (EC 2.7.1.48), encoded by k141_164_flag_0_multi_1391_6167_len_222833_232 or k141_236_flag_0_multi_1863_0730_len_142823_60.
- Adenine + 5-Phospho-alpha-D-ribose 1-diphosphate => AMP + Diphosphate in the cytosol. Adenine phosphoribosyltransferase (EC 2.4.2.7, 2.4.2.8), encoded by k141_105_flag_0_multi_1470_8008_len_227983_89.
- ATP + CMP <=> ADP + CDP in the cytosol. Cytidylate kinase (CMP) (EC 2.7.4.14, 2.7.4.25), encoded by k141_330_flag_0_multi_1390_7355_len_126266_44.
- ATP + CDP <=> ADP + CTP in the cytosol. Nucleoside-diphosphate kinase (ATP:CDP) (EC 2.7.4.6), encoded by k141_330_flag_0_multi_1390_7355_len_126266_65.
- CTP + H2O => CDP + H+ + Phosphate in the cytosol. Nucleoside-triphosphatase (CTP) (EC 3.6.1.15, 3.6.1.5), encoded by k141_160_flag_0_multi_1425_8903_len_247029_111.
- CDP + Reduced thioredoxin => DCDP + H2O + Oxidized thioredoxin in the cytosol. Ribonucleoside-diphosphate reductase (CDP) (EC 1.17.4.1), encoded by k141_164_flag_0_multi_1391_6167_len_222833_101 or k141_205_flag_0_multi_1593_2100_len_109631_44 or k141_287_flag_0_multi_1697_8421_len_129142_43 or k141_360_flag_0_multi_1426_8795_len_142106_79.
- ATP + DCMP <=> ADP + DCDP in the cytosol. Cytidylate kinase (dCMP) (EC 2.7.4.13, 2.7.4.14, 2.7.4.25), encoded by k141_330_flag_0_multi_1390_7355_len_126266_44.
- ATP + DCDP <=> ADP + DCTP in the cytosol. Nucleoside-diphosphate kinase (ATP:dCDP) (EC 2.7.4.6), encoded by k141_330_flag_0_multi_1390_7355_len_126266_65.
- DCTP + H2O => DCMP + H+ + Diphosphate in the cytosol. Nucleoside triphosphate pyrophosphorylase (dctp) (EC 3.6.1.12, 3.6.1.65, 3.6.1.9), encoded by k141_110_flag_0_multi_1400_4142_len_7795_9 or k141_201_flag_0_multi_1844_3512_len_431985_189.
- DCMP + H2O => Deoxycytidine + Phosphate in the cytosol. 5'-nucleotidase (dCMP) (EC 3.1.3.5, 3.1.3.89), encoded by k141_201_flag_0_multi_1844_3512_len_431985_8.
- Deoxycytidine + H2O + H+ => Deoxyuridine + Ammonium in the cytosol. Deoxycytidine deaminase (EC 3.5.4.5), encoded by k141_164_flag_0_multi_1391_6167_len_222833_172.
- ATP + Deoxyuridine => ADP + DUMP + H+ in the cytosol. Deoxyuridine kinase (ATP:Deoxyuridine) (EC 2.7.1.145, 2.7.1.21), encoded by k141_201_flag_0_multi_1844_3512_len_431985_327.
- DUMP + H2O => Deoxyuridine + Phosphate in the cytosol. 5'-nucleotidase (dUMP) (EC 3.1.3.5, 3.1.3.89), encoded by k141_201_flag_0_multi_1844_3512_len_431985_8 or k141_295_flag_0_multi_1900_4636_len_42644_30.
- DUMP + 5,10-Methylenetetrahydrofolate => 7,8-Dihydrofolate + DTMP in the cytosol. Thymidylate synthase (EC 2.1.1.45), encoded by k141_34_flag_0_multi_1375_8503_len_110362_43.
- ATP + DTMP <=> ADP + DTDP in the cytosol. DTMP kinase (EC 2.7.4.12, 2.7.4.13, 2.7.4.9), no gene assigned.
- ATP + DTDP <=> ADP + DTTP in the cytosol. Nucleoside-diphosphate kinase (ATP:dTDP) (EC 2.7.4.6), encoded by k141_330_flag_0_multi_1390_7355_len_126266_65.
- DTMP + H2O => Phosphate + Thymidine in the cytosol. 5'-nucleotidase (dTMP) (EC 3.1.3.35, 3.1.3.5, 3.1.3.89), encoded by k141_201_flag_0_multi_1844_3512_len_431985_8 or k141_295_flag_0_multi_1900_4636_len_42644_30.
- ATP + Thymidine => ADP + DTMP + H+ in the cytosol. Thymidine kinase (ATP:thymidine) (EC 2.7.1.145, 2.7.1.21), encoded by k141_201_flag_0_multi_1844_3512_len_431985_327.
- ATP + DUMP <=> ADP + DUDP in the cytosol. Uridylate kinase (dUMP) (EC 2.7.4.13, 2.7.4.4, 2.7.4.9), no gene assigned.
- ATP + DUDP <=> ADP + DUTP in the cytosol. Nucleoside-diphosphate kinase (ATP:dUDP) (EC 2.7.4.6), encoded by k141_330_flag_0_multi_1390_7355_len_126266_65.
- CTP + H2O => CMP + H+ + Diphosphate in the cytosol. Nucleoside triphosphate pyrophosphorylase (ctp) (EC 3.6.1.65, 3.6.1.8, 3.6.1.9), encoded by k141_110_flag_0_multi_1400_4142_len_7795_9 or k141_201_flag_0_multi_1844_3512_len_431985_189.
- CTP + Reduced thioredoxin => DCTP + H2O + Oxidized thioredoxin in the cytosol. Ribonucleoside triphosphate reductase  CTP (EC 1.17.4.2), encoded by k141_360_flag_0_multi_1426_8795_len_142106_79.
- GTP + H2O + H+ => Ammonium + XTP in the cytosol. GTP amine hydrolysis (spontaneous), spontaneous (no gene).
- H2O + XTP => H+ + Diphosphate + Xanthosine 5'-phosphate in the cytosol. Nucleoside triphosphate pyrophosphorylase (xtp) (EC 3.6.1.-, 3.6.1.66), encoded by k141_105_flag_0_multi_1470_8008_len_227983_179.
- ATP + GDP <=> ADP + GTP in the cytosol. Nucleoside-diphosphate kinase (ATP:GDP) (EC 2.7.4.6), encoded by k141_330_flag_0_multi_1390_7355_len_126266_65.
- ATP + UDP <=> ADP + UTP in the cytosol. Nucleoside-diphosphate kinase (ATP:UDP) (EC 2.7.4.6), encoded by k141_330_flag_0_multi_1390_7355_len_126266_65.
- Reduced thioredoxin + UTP => DUTP + H2O + Oxidized thioredoxin in the cytosol. Ribonucleoside triphosphate reductase  UTP (EC 1.17.4.2), encoded by k141_360_flag_0_multi_1426_8795_len_142106_79.
- ATP + H+ + Nicotinate D-ribonucleotide <=> Deamino-NAD+ + Diphosphate in the cytosol. Nicotinate-nucleotide adenylyltransferase (EC 2.7.7.1, 2.7.7.18), encoded by k141_164_flag_0_multi_1391_6167_len_222833_209.
- H2O + IMP => Inosine + Phosphate in the cytosol. 5'-nucleotidase (IMP) (EC 3.1.3.5, 3.1.3.99), encoded by k141_201_flag_0_multi_1844_3512_len_431985_95.
- CMP + H2O => Cytidine + Phosphate in the cytosol. 5'-nucleotidase (CMP) (EC 3.1.3.5, 3.1.3.91), encoded by k141_201_flag_0_multi_1844_3512_len_431985_8 or k141_201_flag_0_multi_1844_3512_len_431985_95.
- Cytidine + H2O + H+ => Ammonium + Uridine in the cytosol. Cytidine deaminase (EC 3.5.4.5), encoded by k141_164_flag_0_multi_1391_6167_len_222833_172.
- ATP + Cytidine => ADP + CMP + H+ in the cytosol. ATP:cytidine 5'-phosphotransferase (EC 2.7.1.213, 2.7.1.48), encoded by k141_164_flag_0_multi_1391_6167_len_222833_232.
- Cytidine + GTP => CMP + GDP + H+ in the cytosol. Cytidine kinase (GTP) (EC 2.7.1.213, 2.7.1.48), encoded by k141_164_flag_0_multi_1391_6167_len_222833_232 or k141_236_flag_0_multi_1863_0730_len_142823_60.
- AMP + H2O => Adenosine + Phosphate in the cytosol. 5'-nucleotidase (AMP) (EC 3.1.3.5), encoded by k141_201_flag_0_multi_1844_3512_len_431985_8 or k141_201_flag_0_multi_1844_3512_len_431985_95.
- H2O + ITP => H+ + IDP + Phosphate in the cytosol. Nucleoside-triphosphatase (ITP) (EC 3.6.1.5), encoded by k141_160_flag_0_multi_1425_8903_len_247029_111 or k141_360_flag_0_multi_1426_8795_len_142106_83.
- GTP + H2O => GDP + H+ + Phosphate in the cytosol. Nucleoside-triphosphatase (GTP) (EC 3.6.1.15, 3.6.1.5, 3.6.5.1, 3.6.5.2, 3.6.5.3, 3.6.5.4, 3.6.5.5, 3.6.5.6), encoded by k141_160_flag_0_multi_1425_8903_len_247029_111.
- GTP + H2O => GMP + H+ + Diphosphate in the cytosol. Nucleoside triphosphate pyrophosphorylase (gtp) (EC 3.6.1.-, 3.6.1.8, 3.6.1.9), encoded by k141_312_flag_0_multi_1770_2615_len_149689_3.
- ATP + GMP <=> ADP + GDP in the cytosol. Guanylate kinase (GMP:ATP) (EC 2.7.4.8), encoded by k141_160_flag_0_multi_1425_8903_len_247029_101.
- GMP + H2O => Guanosine + Phosphate in the cytosol. 5'-nucleotidase (GMP) (EC 3.1.3.5), encoded by k141_201_flag_0_multi_1844_3512_len_431985_8 or k141_201_flag_0_multi_1844_3512_len_431985_95.
- ADP + Reduced thioredoxin => DADP + H2O + Oxidized thioredoxin in the cytosol. Ribonucleoside-diphosphate reductase (ADP) (EC 1.17.4.1), encoded by k141_164_flag_0_multi_1391_6167_len_222833_101 or k141_205_flag_0_multi_1593_2100_len_109631_44 or k141_287_flag_0_multi_1697_8421_len_129142_43 or k141_360_flag_0_multi_1426_8795_len_142106_79.
- ATP + DAMP <=> ADP + DADP in the cytosol. Deoxyadenylate kinase (EC 2.7.4.11, 2.7.4.13, 2.7.4.3), encoded by k141_174_flag_1_multi_2016_2159_len_61846_55.
- ATP + DADP <=> ADP + DATP in the cytosol. Nucleoside-diphosphate kinase (ATP:dADP) (EC 2.7.4.6), encoded by k141_330_flag_0_multi_1390_7355_len_126266_65.
- DATP + H2O => DAMP + H+ + Diphosphate in the cytosol. Nucleoside triphosphate pyrophosphorylase (datp) (EC 3.6.1.19, 3.6.1.9), encoded by k141_110_flag_0_multi_1400_4142_len_7795_9 or k141_312_flag_0_multi_1770_2615_len_149689_3.
- DAMP + H2O => Deoxyadenosine + Phosphate in the cytosol. 5'-nucleotidase (dAMP) (EC 3.1.3.5, 3.1.3.89), encoded by k141_201_flag_0_multi_1844_3512_len_431985_8.
- GDP + Reduced thioredoxin => DGDP + H2O + Oxidized thioredoxin in the cytosol. Ribonucleoside-diphosphate reductase (GDP) (EC 1.17.4.1), encoded by k141_164_flag_0_multi_1391_6167_len_222833_101 or k141_205_flag_0_multi_1593_2100_len_109631_44 or k141_287_flag_0_multi_1697_8421_len_129142_43 or k141_360_flag_0_multi_1426_8795_len_142106_79.
- ATP + DGMP <=> ADP + DGDP in the cytosol. Deoxyguanylate kinase (dGMP:ATP) (EC 2.7.4.12, 2.7.4.13, 2.7.4.8), encoded by k141_160_flag_0_multi_1425_8903_len_247029_101.
- ATP + DGDP <=> ADP + DGTP in the cytosol. Nucleoside-diphosphate kinase (ATP:dGDP) (EC 2.7.4.6), encoded by k141_330_flag_0_multi_1390_7355_len_126266_65.
- DGTP + H2O => DGMP + H+ + Diphosphate in the cytosol. Nucleoside triphosphate pyrophosphorylase (dgtp) (EC 3.6.1.-, 3.6.1.19, 3.6.1.9), encoded by k141_312_flag_0_multi_1770_2615_len_149689_3.
- DGMP + H2O => Deoxyguanosine + Phosphate in the cytosol. 5'-nucleotidase (dGMP) (EC 3.1.3.5, 3.1.3.89), encoded by k141_201_flag_0_multi_1844_3512_len_431985_8.
- Reduced thioredoxin + UDP => DUDP + H2O + Oxidized thioredoxin in the cytosol. Ribonucleoside-diphosphate reductase (UDP) (EC 1.17.4.1), encoded by k141_164_flag_0_multi_1391_6167_len_222833_101 or k141_205_flag_0_multi_1593_2100_len_109631_44 or k141_287_flag_0_multi_1697_8421_len_129142_43 or k141_360_flag_0_multi_1426_8795_len_142106_79.
- ATP + Reduced thioredoxin => DATP + H2O + Oxidized thioredoxin in the cytosol. Ribonucleoside triphosphate reductase  ATP (EC 1.17.4.2), encoded by k141_360_flag_0_multi_1426_8795_len_142106_79.
- GTP + Reduced thioredoxin => DGTP + H2O + Oxidized thioredoxin in the cytosol. Ribonucleoside triphosphate reductase  GTP (EC 1.17.4.2), encoded by k141_360_flag_0_multi_1426_8795_len_142106_79.

Genes: k141_156_flag_0_multi_1414_1518_len_117468_82, k141_203_flag_0_multi_1261_3743_len_48511_46, k141_26_flag_0_multi_1785_1577_len_63718_49, k141_284_flag_0_multi_1343_7267_len_264416_86, k141_393_flag_0_multi_1602_9528_len_95166_46, k141_174_flag_1_multi_2016_2159_len_61846_55, k141_164_flag_0_multi_1391_6167_len_222833_21, k141_205_flag_0_multi_1593_2100_len_109631_18, k141_284_flag_0_multi_1343_7267_len_264416_155, k141_312_flag_0_multi_1770_2615_len_149689_72, k141_105_flag_0_multi_1470_8008_len_227983_89, k141_393_flag_0_multi_1602_9528_len_95166_32, k141_164_flag_0_multi_1391_6167_len_222833_172, k141_164_flag_0_multi_1391_6167_len_222833_232, k141_236_flag_0_multi_1863_0730_len_142823_60, k141_330_flag_0_multi_1390_7355_len_126266_44, k141_160_flag_0_multi_1425_8903_len_247029_101, k141_201_flag_0_multi_1844_3512_len_431985_327, k141_164_flag_0_multi_1391_6167_len_222833_12, k141_284_flag_0_multi_1343_7267_len_264416_87, k141_301_flag_0_multi_1972_0000_len_74453_10, k141_301_flag_0_multi_1972_0000_len_74453_12, k141_301_flag_0_multi_1972_0000_len_74453_13, k141_301_flag_0_multi_1972_0000_len_74453_11, k141_330_flag_0_multi_1390_7355_len_126266_65, k141_164_flag_0_multi_1391_6167_len_222833_209, k141_201_flag_0_multi_1844_3512_len_431985_8, k141_295_flag_0_multi_1900_4636_len_42644_30, k141_201_flag_0_multi_1844_3512_len_431985_95, k141_160_flag_0_multi_1425_8903_len_247029_111, k141_360_flag_0_multi_1426_8795_len_142106_83, k141_312_flag_0_multi_1770_2615_len_149689_3, k141_105_flag_0_multi_1470_8008_len_227983_179, k141_110_flag_0_multi_1400_4142_len_7795_9, k141_201_flag_0_multi_1844_3512_len_431985_189, k141_164_flag_0_multi_1391_6167_len_222833_13, k141_34_flag_0_multi_1375_8503_len_110362_90, k141_164_flag_0_multi_1391_6167_len_222833_101, k141_205_flag_0_multi_1593_2100_len_109631_44, k141_287_flag_0_multi_1697_8421_len_129142_43, k141_360_flag_0_multi_1426_8795_len_142106_79, k141_34_flag_0_multi_1375_8503_len_110362_43, k141_160_flag_0_multi_1425_8903_len_247029_158, k141_160_flag_0_multi_1425_8903_len_247029_86, k141_201_flag_0_multi_1844_3512_len_431985_316, k141_210_flag_0_multi_1357_4460_len_58926_51